Lipoic acid metabolism - Rhizobium sp. ACO-34A
KEGG pathway rhia00785
Organism: Rhizobium sp. ACO-34A (Prokaryotes > Bacteria > Alphaproteobacteria > Rhizobium)
Projected from a reference pathway through KEGG orthologs, so not all of it need apply to this organism.
Only part of this genome's gene assignments is listed here.
Class: Metabolism > Metabolism of cofactors and vitamins

[Pyruvate oxidation, pyruvate => acetyl-CoA (module M00307, complete in this genome)]
Step 1: Pyruvate + Thiamin diphosphate => 2-(alpha-Hydroxyethyl)thiamine diphosphate. Pyruvate + Thiamin diphosphate <=> 2-(alpha-Hydroxyethyl)thiamine diphosphate + CO2 (R00014, EC 1.2.4.1). Catalysed by pyruvate dehydrogenase E1 component subunit alpha: ACO34A_10805; pyruvate dehydrogenase E1 component subunit beta: ACO34A_10810, ACO34A_19480.
Step 2: 2-(alpha-Hydroxyethyl)thiamine diphosphate + Enzyme N6-(lipoyl)lysine <=> [Dihydrolipoyllysine-residue acetyltransferase] S-acetyldihydrolipoyllysine + Thiamin diphosphate (R03270, EC 1.2.4.1). Catalysed by pyruvate dehydrogenase E1 component subunit alpha: ACO34A_10805; pyruvate dehydrogenase E1 component subunit beta: ACO34A_10810, ACO34A_19480.
Step 3: [Dihydrolipoyllysine-residue acetyltransferase] S-acetyldihydrolipoyllysine => Acetyl-CoA + Enzyme N6-(dihydrolipoyl)lysine. Acetyl-CoA + Enzyme N6-(dihydrolipoyl)lysine <=> CoA + [Dihydrolipoyllysine-residue acetyltransferase] S-acetyldihydrolipoyllysine (R02569, EC 2.3.1.12). Catalysed by pyruvate dehydrogenase E2 component (dihydrolipoyllysine-residue acetyltransferase): ACO34A_26425, ACO34A_26950.
* Alternative to steps 1-3: Pyruvate => Acetyl-CoA. Pyruvate + CoA + NAD+ <=> Acetyl-CoA + CO2 + NADH + H+ (R00209, EC 1.2.1.104). Catalysed by pyruvate dehydrogenase E1 component subunit alpha: ACO34A_10805; pyruvate dehydrogenase E1 component subunit beta: ACO34A_10810, ACO34A_19480; dihydrolipoyl dehydrogenase: ACO34A_10835, ACO34A_21170; pyruvate dehydrogenase E2 component (dihydrolipoyllysine-residue acetyltransferase): ACO34A_26425, ACO34A_26950.
Step 4: Enzyme N6-(dihydrolipoyl)lysine <=> Enzyme N6-(lipoyl)lysine. Enzyme N6-(dihydrolipoyl)lysine + NAD+ <=> Enzyme N6-(lipoyl)lysine + NADH + H+ (R07618, EC 1.8.1.4). Catalysed by dihydrolipoyl dehydrogenase: ACO34A_10835, ACO34A_21170.

[Glycine cleavage system (module M00621, partly present)]
Step 1: Glycine + Lipoylprotein => [Protein]-S8-aminomethyldihydrolipoyllysine + CO2. Reaction R03425.
Step 2: [Protein]-S8-aminomethyldihydrolipoyllysine + Tetrahydrofolate <=> Dihydrolipoylprotein + 5,10-Methylenetetrahydrofolate + Ammonia (R04125, EC 2.1.2.10). Catalysed by glycine cleavage system T protein (aminomethyltransferase): gcvT (ACO34A_12205).
Step 3: Dihydrolipoylprotein <=> Lipoylprotein. Dihydrolipoylprotein + NAD+ <=> Lipoylprotein + NADH + H+ (R03815, EC 1.8.1.4). Catalysed by dihydrolipoyl dehydrogenase: ACO34A_10835, ACO34A_21170.
Step 4: From the substrate of step 2: Glycine + Tetrahydrofolate => Ammonia + 5,10-Methylenetetrahydrofolate. Glycine + Tetrahydrofolate + NAD+ <=> 5,10-Methylenetetrahydrofolate + Ammonia + CO2 + NADH + H+ (R01221, EC 1.4.1.27). Catalysed by dihydrolipoyl dehydrogenase: ACO34A_10835, ACO34A_21170; glycine cleavage system T protein (aminomethyltransferase): gcvT.

[Further reactions]
* Links Thiamin diphosphate + 3-Methyl-2-oxobutanoic acid and 2-Methyl-1-hydroxypropyl-ThPP. 3-Methyl-2-oxobutanoic acid + Thiamin diphosphate <=> 2-Methyl-1-hydroxypropyl-ThPP + CO2 (R07599, EC 1.2.4.4). Catalysed by 2-oxoisovalerate dehydrogenase E1 component: ACO34A_26430.
* Links 2-Methyl-1-hydroxypropyl-ThPP + Enzyme N6-(lipoyl)lysine and Thiamin diphosphate + [Dihydrolipoyllysine-residue (2-methylpropanoyl)transferase] S-(2-methylpropanoyl)dihydrolipoyllysine. 2-Methyl-1-hydroxypropyl-ThPP + Enzyme N6-(lipoyl)lysine <=> [Dihydrolipoyllysine-residue (2-methylpropanoyl)transferase] S-(2-methylpropanoyl)dihydrolipoyllysine + Thiamin diphosphate (R07600, EC 1.2.4.4). Catalysed by 2-oxoisovalerate dehydrogenase E1 component: ACO34A_26430.
* Links Thiamin diphosphate + 4-Methyl-2-oxopentanoate and 3-Methyl-1-hydroxybutyl-ThPP. 4-Methyl-2-oxopentanoate + Thiamin diphosphate <=> 3-Methyl-1-hydroxybutyl-ThPP + CO2 (R07601, EC 1.2.4.4). Catalysed by 2-oxoisovalerate dehydrogenase E1 component: ACO34A_26430.
* Links 3-Methyl-1-hydroxybutyl-ThPP + Enzyme N6-(lipoyl)lysine and Thiamin diphosphate + [Dihydrolipoyllysine-residue (2-methylpropanoyl)transferase] S-(3-methylbutanoyl)dihydrolipoyllysine. 3-Methyl-1-hydroxybutyl-ThPP + Enzyme N6-(lipoyl)lysine <=> [Dihydrolipoyllysine-residue (2-methylpropanoyl)transferase] S-(3-methylbutanoyl)dihydrolipoyllysine + Thiamin diphosphate (R07602, EC 1.2.4.4). Catalysed by 2-oxoisovalerate dehydrogenase E1 component: ACO34A_26430.
* Links Thiamin diphosphate + (S)-3-Methyl-2-oxopentanoic acid and 2-Methyl-1-hydroxybutyl-ThPP. (S)-3-Methyl-2-oxopentanoic acid + Thiamin diphosphate <=> 2-Methyl-1-hydroxybutyl-ThPP + CO2 (R07603, EC 1.2.4.4). Catalysed by 2-oxoisovalerate dehydrogenase E1 component: ACO34A_26430.
* Links 2-Methyl-1-hydroxybutyl-ThPP + Enzyme N6-(lipoyl)lysine and Thiamin diphosphate + [Dihydrolipoyllysine-residue (2-methylpropanoyl)transferase] S-(2-methylbutanoyl)dihydrolipoyllysine. 2-Methyl-1-hydroxybutyl-ThPP + Enzyme N6-(lipoyl)lysine <=> [Dihydrolipoyllysine-residue (2-methylpropanoyl)transferase] S-(2-methylbutanoyl)dihydrolipoyllysine + Thiamin diphosphate (R07604, EC 1.2.4.4). Catalysed by 2-oxoisovalerate dehydrogenase E1 component: ACO34A_26430.

[Modules complete in this genome]
* Pyruvate oxidation, pyruvate => acetyl-CoA (M00307)
